Cardiolipin Biosynthesis CL(20:3(11Z,14Z,17Z)/16:1(9Z)/16:1(9Z)/16:0) (SMP0688561)

Organism: Rattus norvegicus
Category: Metabolite Pathway / Metabolic
Propagated by homology from SMP0236224

Description:
Cardiolipin (CL) is an important component of the inner mitochondrial membrane where it constitutes about 20% of the total lipid composition. It is essential for the optimal function of numerous enzymes that are involved in mitochondrial energy metabolism (Wikipedia). Cardiolipin biosynthesis occurs mainly in the mitochondria, but there also exists an alternative synthesis route for CDP-diacylglycerol that takes place in the endoplasmic reticulum. This second route may supplement this pathway. All membrane-localized enzymes are coloured dark green in the image. First, dihydroxyacetone phosphate (or glycerone phosphate) from glycolysis is used by the cytosolic enzyme glycerol-3-phosphate dehydrogenase [NAD(+)] to synthesize sn-glycerol 3-phosphate. Second, the mitochondrial outer membrane enzyme glycerol-3-phosphate acyltransferase esterifies an acyl-group to the sn-1 position of sn-glycerol 3-phosphate to form 1-acyl-sn-glycerol 3-phosphate (lysophosphatidic acid or LPA). Third, the enzyme 1-acyl-sn-glycerol-3-phosphate acyltransferase converts LPA into phosphatidic acid (PA or 1,2-diacyl-sn-glycerol 3-phosphate) by esterifying an acyl-group to the sn-2 position of the glycerol backbone. PA is then transferred to the inner mitochondrial membrane to continue cardiolipin synthesis. Fourth, magnesium-dependent phosphatidate cytidylyltransferase catalyzes the conversion of PA into CDP-diacylglycerol. Fifth, CDP-diacylglycerol--glycerol-3-phosphate 3-phosphatidyltransferase synthesizes phosphatidylglycerophosphate (PGP). Sixth, phosphatidylglycerophosphatase and protein-tyrosine phosphatase dephosphorylates PGP to form phosphatidylglycerol (PG). Last, cardiolipin synthase catalyzes the synthesis of cardiolipin by transferring a phosphatidyl group from a second CDP-diacylglycerol to PG. It requires a divalent metal cation cofactor.

References:
PMID 15057822, PMID 22673903, PMID 15489334, PMID 15632090